# Carbon metabolism - Bordetella sp. H567
KEGG pathway boh01200
Organism: Bordetella sp. H567 (Prokaryotes > Bacteria > Betaproteobacteria > Bordetella)
Projected from a reference pathway through KEGG orthologs, so not all of it need apply to this organism.
Class: Pathway map

Carbon metabolism is the most basic aspect of life. This map presents an overall view of central carbon metabolism, where the number of carbons is shown for each compound denoted by a circle, excluding a cofactor (CoA, CoM, THF, or THMPT) that is replaced by an asterisk. The map contains carbon utilization pathways of glycolysis (map00010), pentose phosphate pathway (map00030), and citrate cycle (map00020), and six known carbon fixation pathways (map00710 and map00720) as well as some pathways of methane metabolism (map00680). The six carbon fixation pathways are: (1) reductive pentose phosphate cycle (Calvin cycle) in plants and cyanobacteria that perform oxygenic photosynthesis, (2) reductive citrate cycle in photosynthetic green sulfur bacteria and some chemolithoautotrophs, (3) 3-hydroxypropionate bi-cycle in photosynthetic green nonsulfur bacteria, two variants of 4-hydroxybutyrate pathways in Crenarchaeota called (4) hydroxypropionate-hydroxybutyrate cycle and (5) dicarboxylate-hydroxybutyrate cycle, and (6) reductive acetyl-CoA pathway in methanogenic bacteria.

Pentose phosphate pathway (Pentose phosphate cycle) (module M00004, complete in this genome)
(1) beta-D-Glucose 6-phosphate => D-Glucono-1,5-lactone 6-phosphate. beta-D-Glucose 6-phosphate + NADP+ <=> D-Glucono-1,5-lactone 6-phosphate + NADPH + H+ (R02736, EC 1.1.1.363, 1.1.1.49). Catalysed by glucose-6-phosphate 1-dehydrogenase: AKI39_20070. Alternatively: beta-D-Glucose 6-phosphate + NAD+ <=> D-Glucono-1,5-lactone 6-phosphate + NADH + H+ (R10907, EC 1.1.1.363). Catalysed by glucose-6-phosphate 1-dehydrogenase: AKI39_20070.
(2) D-Glucono-1,5-lactone 6-phosphate => 6-Phospho-D-gluconate. D-Glucono-1,5-lactone 6-phosphate + H2O <=> 6-Phospho-D-gluconate (R02035, EC 3.1.1.31). Catalysed by 6-phosphogluconolactonase: AKI39_20080; 6-phosphogluconolactonase: AKI39_20135.
(3) 6-Phospho-D-gluconate => D-Ribulose 5-phosphate. 6-Phospho-D-gluconate + NADP+ <=> D-Ribulose 5-phosphate + CO2 + NADPH + H+ (R01528, EC 1.1.1.44). Catalysed by 6-phosphogluconate dehydrogenase: AKI39_20065. Alternatively: 6-Phospho-D-gluconate + NAD+ <=> D-Ribulose 5-phosphate + CO2 + NADH + H+ (R10221, EC 1.1.1.343). Catalysed by 6-phosphogluconate dehydrogenase: AKI39_20065.
(4) D-Ribulose 5-phosphate <=> D-Xylulose 5-phosphate (R01529, EC 5.1.3.1). Catalysed by ribulose-phosphate 3-epimerase: AKI39_22890.
(5) From the product of step 3: D-Ribulose 5-phosphate <=> D-Ribose 5-phosphate. D-Ribose 5-phosphate <=> D-Ribulose 5-phosphate (R01056, EC 5.3.1.6). Catalysed by ribose 5-phosphate isomerase A: AKI39_16280.
(6) D-Ribose 5-phosphate + D-Xylulose 5-phosphate <=> Sedoheptulose 7-phosphate + D-Glyceraldehyde 3-phosphate. Sedoheptulose 7-phosphate + D-Glyceraldehyde 3-phosphate <=> D-Ribose 5-phosphate + D-Xylulose 5-phosphate (R01641, EC 2.2.1.1). Catalysed by transketolase: AKI39_04280, AKI39_20055.
(7) Sedoheptulose 7-phosphate + D-Glyceraldehyde 3-phosphate <=> D-Erythrose 4-phosphate + D-Fructose 6-phosphate (R08575, EC 2.2.1.2). Catalysed by transaldolase / glucose-6-phosphate isomerase: AKI39_20060.
(8) D-Erythrose 4-phosphate + D-Xylulose 5-phosphate <=> D-Fructose 6-phosphate + D-Glyceraldehyde 3-phosphate. D-Fructose 6-phosphate + D-Glyceraldehyde 3-phosphate <=> D-Erythrose 4-phosphate + D-Xylulose 5-phosphate (R01067, EC 2.2.1.1). Catalysed by transketolase: AKI39_04280, AKI39_20055.
(9) D-Fructose 6-phosphate <=> alpha-D-Glucose 6-phosphate. alpha-D-Glucose 6-phosphate <=> D-Fructose 6-phosphate (R13199, EC 5.3.1.9). Catalysed by transaldolase / glucose-6-phosphate isomerase: AKI39_20060.
(10) alpha-D-Glucose 6-phosphate <=> beta-D-Glucose 6-phosphate (R02739, EC 5.3.1.9). Catalysed by transaldolase / glucose-6-phosphate isomerase: AKI39_20060.

Citrate cycle (TCA cycle, Krebs cycle) (module M00009, complete in this genome)
(1) Acetyl-CoA + Oxaloacetate <=> Citrate. Citrate + CoA <=> Acetyl-CoA + H2O + Oxaloacetate (R00351, EC 2.3.3.1, 2.3.3.5). Catalysed by citrate synthase: gltA (AKI39_17520), AKI39_18995; 2-methylcitrate synthase: AKI39_17570.
(2) Citrate => Isocitrate. Citrate <=> cis-Aconitate + H2O (R01325, EC 4.2.1.3). Catalysed by aconitate hydratase 2 / 2-methylisocitrate dehydratase: AKI39_17705; aconitate hydratase A / 2-methylisocitrate dehydratase: acnA (AKI39_07530), AKI39_12505, AKI39_20130, AKI39_21035. Then: Isocitrate <=> cis-Aconitate + H2O (R01900, EC 4.2.1.3). Catalysed by aconitate hydratase 2 / 2-methylisocitrate dehydratase: AKI39_17705; aconitate hydratase A / 2-methylisocitrate dehydratase: acnA, AKI39_12505, AKI39_20130, AKI39_21035. Alternatively: Citrate <=> Isocitrate (R01324, EC 4.2.1.3). Catalysed by aconitate hydratase 2 / 2-methylisocitrate dehydratase: AKI39_17705; aconitate hydratase A / 2-methylisocitrate dehydratase: acnA, AKI39_12505, AKI39_20130, AKI39_21035.
(3) Isocitrate => 2-Oxoglutarate. Isocitrate + NADP+ <=> Oxalosuccinate + NADPH + H+ (R01899, EC 1.1.1.42). Catalysed by isocitrate dehydrogenase: AKI39_01290, AKI39_18920. Then: Oxalosuccinate <=> 2-Oxoglutarate + CO2 (R00268, EC 1.1.1.42). Catalysed by isocitrate dehydrogenase: AKI39_01290, AKI39_18920. Alternatively: Isocitrate + NADP+ <=> 2-Oxoglutarate + CO2 + NADPH + H+ (R00267, EC 1.1.1.42). Catalysed by isocitrate dehydrogenase: AKI39_01290, AKI39_18920.
(4) 2-Oxoglutarate + Enzyme N6-(lipoyl)lysine => [Dihydrolipoyllysine-residue succinyltransferase] S-succinyldihydrolipoyllysine. 2-Oxoglutarate + Thiamin diphosphate <=> 3-Carboxy-1-hydroxypropyl-ThPP + CO2 (R00621, EC 1.2.4.2). Catalysed by 2-oxoglutarate dehydrogenase E1 component: sucA (AKI39_17480). Then: 3-Carboxy-1-hydroxypropyl-ThPP + Enzyme N6-(lipoyl)lysine <=> [Dihydrolipoyllysine-residue succinyltransferase] S-succinyldihydrolipoyllysine + Thiamin diphosphate (R03316, EC 1.2.4.2). Catalysed by 2-oxoglutarate dehydrogenase E1 component: sucA. Alternatively: 2-Oxoglutarate + Enzyme N6-(lipoyl)lysine <=> [Dihydrolipoyllysine-residue succinyltransferase] S-succinyldihydrolipoyllysine + CO2 (R01700, EC 1.2.4.2). Catalysed by 2-oxoglutarate dehydrogenase E1 component: sucA.
(5) [Dihydrolipoyllysine-residue succinyltransferase] S-succinyldihydrolipoyllysine => Succinyl-CoA + Enzyme N6-(dihydrolipoyl)lysine. Succinyl-CoA + Enzyme N6-(dihydrolipoyl)lysine <=> CoA + [Dihydrolipoyllysine-residue succinyltransferase] S-succinyldihydrolipoyllysine (R02570, EC 2.3.1.61). Catalysed by 2-oxoglutarate dehydrogenase E2 component (dihydrolipoamide succinyltransferase): AKI39_17475.
(6) Enzyme N6-(dihydrolipoyl)lysine => Enzyme N6-(lipoyl)lysine. Enzyme N6-(dihydrolipoyl)lysine + NAD+ <=> Enzyme N6-(lipoyl)lysine + NADH + H+ (R07618, EC 1.8.1.4). Catalysed by dihydrolipoyl dehydrogenase: AKI39_10320, AKI39_10380, AKI39_17470.
(7) Succinyl-CoA <=> Succinate. ATP + Succinate + CoA <=> ADP + Orthophosphate + Succinyl-CoA (R00405, EC 6.2.1.5). Catalysed by succinyl-CoA synthetase alpha subunit: AKI39_08900, AKI39_23865; succinyl-CoA synthetase beta subunit: sucC (AKI39_08895).
(8) Succinate <=> Fumarate. Quinone + Succinate <=> Hydroquinone + Fumarate (R02164, EC 1.3.5.1). Catalysed by succinate dehydrogenase flavoprotein subunit: AKI39_17535; succinate dehydrogenase iron-sulfur subunit: sdhB (AKI39_17530); succinate dehydrogenase cytochrome b subunit: AKI39_17545; succinate dehydrogenase membrane anchor subunit: AKI39_17540; succinate dehydrogenase flavoprotein subunit: AKI39_07195; succinate dehydrogenase iron-sulfur subunit: AKI39_07165; succinate dehydrogenase subunit C: AKI39_07170; succinate dehydrogenase subunit D: AKI39_07175.
(9) Fumarate <=> (S)-Malate. (S)-Malate <=> Fumarate + H2O (R01082, EC 4.2.1.2). Catalysed by fumarate hydratase, class I: AKI39_05850, AKI39_11860; fumarate hydratase subunit alpha: AKI39_07185; fumarate hydratase, class II: AKI39_05915.
(10) (S)-Malate <=> Oxaloacetate. (S)-Malate + NAD+ <=> Oxaloacetate + NADH + H+ (R00342, EC 1.1.1.37). Catalysed by malate dehydrogenase: AKI39_17565.

Glycolysis, core module involving three-carbon compounds (module M00002, complete in this genome)
(1) Glycerone phosphate <=> D-Glyceraldehyde 3-phosphate. D-Glyceraldehyde 3-phosphate <=> Glycerone phosphate (R01015, EC 5.3.1.1). Catalysed by triosephosphate isomerase (TIM): AKI39_18315.
(2) D-Glyceraldehyde 3-phosphate <=> 3-Phospho-D-glyceroyl phosphate. D-Glyceraldehyde 3-phosphate + Orthophosphate + NAD+ <=> 3-Phospho-D-glyceroyl phosphate + NADH + H+ (R01061, EC 1.2.1.12). Catalysed by glyceraldehyde 3-phosphate dehydrogenase (phosphorylating): gapA (AKI39_04285).
(3) 3-Phospho-D-glyceroyl phosphate <=> 3-Phospho-D-glycerate. ATP + 3-Phospho-D-glycerate <=> ADP + 3-Phospho-D-glyceroyl phosphate (R01512, EC 2.7.2.3). Catalysed by phosphoglycerate kinase: AKI39_04290.
(4) 3-Phospho-D-glycerate <=> 2-Phospho-D-glycerate. 2-Phospho-D-glycerate <=> 3-Phospho-D-glycerate (R01518, EC 5.4.2.11). Catalysed by 2,3-bisphosphoglycerate-dependent phosphoglycerate mutase: gpmA (AKI39_22985); 2,3-bisphosphoglycerate-dependent phosphoglycerate mutase: AKI39_06020.
(5) 2-Phospho-D-glycerate <=> Phosphoenolpyruvate. 2-Phospho-D-glycerate <=> Phosphoenolpyruvate + H2O (R00658, EC 4.2.1.11). Catalysed by enolase 1/2/3: eno (AKI39_07985).
(6) Phosphoenolpyruvate => Pyruvate. ATP + Pyruvate <=> ADP + Phosphoenolpyruvate (R00200, EC 2.7.1.40). Catalysed by pyruvate kinase: AKI39_05790.

Glycine cleavage system (module M00621, complete in this genome)
(1) Glycine + Lipoylprotein <=> [Protein]-S8-aminomethyldihydrolipoyllysine + CO2 (R03425, EC 1.4.4.2). Catalysed by glycine cleavage system P protein (glycine dehydrogenase): AKI39_02265.
(2) [Protein]-S8-aminomethyldihydrolipoyllysine + Tetrahydrofolate <=> Dihydrolipoylprotein + 5,10-Methylenetetrahydrofolate + Ammonia (R04125, EC 2.1.2.10). Catalysed by glycine cleavage system T protein (aminomethyltransferase): gcvT (AKI39_02255).
(3) Dihydrolipoylprotein => Lipoylprotein. Dihydrolipoylprotein + NAD+ <=> Lipoylprotein + NADH + H+ (R03815, EC 1.8.1.4). Catalysed by dihydrolipoyl dehydrogenase: AKI39_10320, AKI39_10380, AKI39_17470.
(4) From the substrate of step 2: Glycine + Tetrahydrofolate => Ammonia + 5,10-Methylenetetrahydrofolate. Glycine + Tetrahydrofolate + NAD+ <=> 5,10-Methylenetetrahydrofolate + Ammonia + CO2 + NADH + H+ (R01221, EC 1.4.1.27). Catalysed by glycine cleavage system P protein (glycine dehydrogenase): AKI39_02265; dihydrolipoyl dehydrogenase: AKI39_10320, AKI39_10380, AKI39_17470; glycine cleavage system T protein (aminomethyltransferase): gcvT; glycine cleavage system H protein: AKI39_02260.

Serine biosynthesis, glycerate-3P => serine (module M00020, complete in this genome)
(1) 3-Phospho-D-glycerate => 3-Phosphonooxypyruvate. 3-Phospho-D-glycerate + NAD+ <=> 3-Phosphonooxypyruvate + NADH + H+ (R01513, EC 1.1.1.95). Catalysed by D-3-phosphoglycerate dehydrogenase / 2-oxoglutarate reductase: AKI39_00255, AKI39_00270, AKI39_03715, AKI39_06385, AKI39_12595, AKI39_13295, AKI39_16490, AKI39_22430.
(2) 3-Phosphonooxypyruvate => O-Phospho-L-serine. O-Phospho-L-serine + 2-Oxoglutarate <=> 3-Phosphonooxypyruvate + L-Glutamate (R04173, EC 2.6.1.52). Catalysed by phosphoserine aminotransferase: AKI39_17160.
(3) O-Phospho-L-serine => L-Serine. O-Phospho-L-serine + H2O <=> L-Serine + Orthophosphate (R00582, EC 3.1.3.3). Catalysed by phosphoserine phosphatase: AKI39_17905.

Phosphate acetyltransferase-acetate kinase pathway, acetyl-CoA => acetate (module M00579, complete in this genome)
(1) Acetyl-CoA <=> Acetyl phosphate. Acetyl-CoA + Orthophosphate <=> CoA + Acetyl phosphate (R00230, EC 2.3.1.8). Catalysed by phosphate acetyltransferase: AKI39_20095.
(2) Acetyl phosphate <=> Acetate. ATP + Acetate <=> ADP + Acetyl phosphate (R00315, EC 2.7.2.1). Catalysed by acetate kinase: AKI39_18675, AKI39_20100.

Reductive pentose phosphate cycle (Calvin cycle) (module M00165, partly present)
(1) CO2 + D-Ribulose 1,5-bisphosphate => 3-Phospho-D-glycerate. Reaction R00024. No gene is listed for this step.
(2) 3-Phospho-D-glycerate <=> 3-Phospho-D-glyceroyl phosphate. Reaction R01512 (AKI39_04290), as in step 3 of module M00002.
(3) 3-Phospho-D-glyceroyl phosphate <=> D-Glyceraldehyde 3-phosphate. Reaction R01061 (gapA), as in step 2 of module M00002.
(4) D-Glyceraldehyde 3-phosphate <=> Glycerone phosphate. Reaction R01015 (AKI39_18315), as in step 1 of module M00002.
(5) D-Glyceraldehyde 3-phosphate + Glycerone phosphate <=> D-Fructose 1,6-bisphosphate. D-Fructose 1,6-bisphosphate <=> Glycerone phosphate + D-Glyceraldehyde 3-phosphate (R01068, EC 4.1.2.13). Catalysed by fructose-bisphosphate aldolase, class II: AKI39_04515.
(6) D-Fructose 1,6-bisphosphate => D-Fructose 6-phosphate. D-Fructose 1,6-bisphosphate + H2O <=> D-Fructose 6-phosphate + Orthophosphate (R00762, EC 3.1.3.11). Catalysed by fructose-1,6-bisphosphatase I: AKI39_16040.
(7) D-Fructose 6-phosphate + D-Glyceraldehyde 3-phosphate <=> D-Erythrose 4-phosphate + D-Xylulose 5-phosphate. Reaction R01067 (AKI39_04280, AKI39_20055), as in step 8 of module M00004.
(8) D-Erythrose 4-phosphate + Glycerone phosphate => Sedoheptulose 1,7-bisphosphate. Sedoheptulose 1,7-bisphosphate <=> Glycerone phosphate + D-Erythrose 4-phosphate (R01829, EC 4.1.2.13). Catalysed by fructose-bisphosphate aldolase, class II: AKI39_04515.
(9) From the product of step 7: D-Erythrose 4-phosphate + D-Fructose 6-phosphate <=> Sedoheptulose 7-phosphate + D-Glyceraldehyde 3-phosphate. Reaction R08575 (AKI39_20060), as in step 7 of module M00004.
(10) From the product of step 8: Sedoheptulose 1,7-bisphosphate => Sedoheptulose 7-phosphate. Reaction R01845. No gene is listed for this step.
(11) Sedoheptulose 7-phosphate + D-Glyceraldehyde 3-phosphate <=> D-Ribose 5-phosphate + D-Xylulose 5-phosphate. Reaction R01641 (AKI39_04280, AKI39_20055), as in step 6 of module M00004.
(12) D-Ribose 5-phosphate <=> D-Ribulose 5-phosphate. Reaction R01056 (AKI39_16280), as in step 5 of module M00004.
(13) From the product of step 11: D-Xylulose 5-phosphate <=> D-Ribulose 5-phosphate. Reaction R01529 (AKI39_22890), as in step 4 of module M00004.
(14) D-Ribulose 5-phosphate => D-Ribulose 1,5-bisphosphate. Reaction R01523. No gene is listed for this step.

Formaldehyde assimilation, serine pathway (module M00346, partly present)
(1) Glycine => L-Serine. 5,10-Methylenetetrahydrofolate + Glycine + H2O <=> Tetrahydrofolate + L-Serine (R00945, EC 2.1.2.1). Catalysed by glycine hydroxymethyltransferase: glyA (AKI39_03015).
(2) L-Serine => Hydroxypyruvate. L-Serine + Glyoxylate <=> Hydroxypyruvate + Glycine (R00588, EC 2.6.1.45). Catalysed by alanine-glyoxylate transaminase / serine-glyoxylate transaminase / serine-pyruvate transaminase: AKI39_12545.
(3) Hydroxypyruvate => D-Glycerate. Reaction R01388. No gene is listed for this step.
(4) D-Glycerate => 2-Phospho-D-glycerate. Reaction R08572. No gene is listed for this step.
(5) 2-Phospho-D-glycerate <=> Phosphoenolpyruvate. Reaction R00658 (eno), as in step 5 of module M00002.
(6) Phosphoenolpyruvate => Oxaloacetate. Orthophosphate + Oxaloacetate <=> H2O + Phosphoenolpyruvate + CO2 (R00345, EC 4.1.1.31). Catalysed by phosphoenolpyruvate carboxylase: AKI39_10020.
(7) Oxaloacetate <=> (S)-Malate. Reaction R00342 (AKI39_17565), as in step 10 of module M00009.
(8) (S)-Malate => L-Malyl-CoA. Reaction R01256. No gene is listed for this step.
(9) L-Malyl-CoA <=> Glyoxylate. L-Malyl-CoA <=> Acetyl-CoA + Glyoxylate (R00473, EC 4.1.3.24). Catalysed by malyl-CoA/(S)-citramalyl-CoA lyase: AKI39_23800.
(10) Glyoxylate => Glycine. Reaction R00588 (AKI39_12545), as in step 2 of module M00346.

Photorespiration (module M00532, partly present)
(1) D-Ribulose 1,5-bisphosphate => 2-Phosphoglycolate + 3-Phospho-D-glycerate. Reaction R03140. No gene is listed for this step.
(2) 2-Phosphoglycolate => Glycolate. Reaction R01334. No gene is listed for this step.
(3) Glycolate + Oxygen => Glyoxylate + Hydrogen peroxide. Reaction R00475. No gene is listed for this step.
(4) Hydrogen peroxide => Oxygen. 2 Hydrogen peroxide <=> Oxygen + 2 H2O (R00009, EC 1.11.1.6). Catalysed by catalase: AKI39_03325.
(5) From the product of step 3: Glyoxylate + L-Glutamate => 2-Oxoglutarate + Glycine. Glycine + 2-Oxoglutarate <=> Glyoxylate + L-Glutamate (R00372, EC 2.6.1.44). Catalysed by alanine-glyoxylate transaminase / serine-glyoxylate transaminase / serine-pyruvate transaminase: AKI39_12545.
  Alternative to step 5: Glyoxylate => Glycine. L-Alanine + Glyoxylate <=> Pyruvate + Glycine (R00369, EC 2.6.1.44). Catalysed by alanine-glyoxylate transaminase / serine-glyoxylate transaminase / serine-pyruvate transaminase: AKI39_12545.
(6) Glycine => L-Serine. Reaction R00945 (glyA), as in step 1 of module M00346.
(7) L-Serine + Glyoxylate => Hydroxypyruvate + Glycine. Reaction R00588 (AKI39_12545), as in step 2 of module M00346.
(8) Hydroxypyruvate => D-Glycerate. Reaction R01388 or R01392. No gene is listed for this step.
(9) D-Glycerate => 3-Phospho-D-glycerate. Reaction R01514. No gene is listed for this step.
(10) From the product of step 7: Glycine => Ammonia. Reaction R01221 (AKI39_02265, AKI39_10320, AKI39_10380, AKI39_17470, gcvT, AKI39_02260), as in step 4 of module M00621.

Methylcitrate cycle (module M00982, partly present)
(1) Oxaloacetate + Propanoyl-CoA <=> 2-Methylcitrate. 2-Methylcitrate + CoA <=> Propanoyl-CoA + Oxaloacetate + H2O (R00931, EC 2.3.3.5). Catalysed by 2-methylcitrate synthase: AKI39_17570.
(2) 2-Methylcitrate => 2-Methyl-trans-aconitate. Reaction R11263. No gene is listed for this step.
(3) 2-Methyl-trans-aconitate <=> (Z)-But-2-ene-1,2,3-tricarboxylate (R11264, EC 5.3.3.-). Catalysed by 2-methylaconitate isomerase: AKI39_18665.
  Alternative to steps 2-3: 2-Methylcitrate => (Z)-But-2-ene-1,2,3-tricarboxylate. 2-Methylcitrate <=> (Z)-But-2-ene-1,2,3-tricarboxylate + H2O (R04424, EC 4.2.1.79). Catalysed by 2-methylcitrate dehydratase: AKI39_14785, prpD (AKI39_17575).
(4) (Z)-But-2-ene-1,2,3-tricarboxylate <=> (2S,3R)-3-Hydroxybutane-1,2,3-tricarboxylate. (2S,3R)-3-Hydroxybutane-1,2,3-tricarboxylate <=> (Z)-But-2-ene-1,2,3-tricarboxylate + H2O (R04425, EC 4.2.1.99). Catalysed by aconitate hydratase 2 / 2-methylisocitrate dehydratase: AKI39_17705; aconitate hydratase A / 2-methylisocitrate dehydratase: acnA, AKI39_12505, AKI39_20130, AKI39_21035.
(5) (2S,3R)-3-Hydroxybutane-1,2,3-tricarboxylate <=> Succinate. Reaction R00409. No gene is listed for this step.
(6) Succinate <=> Fumarate. Reaction R02164 (AKI39_17535, sdhB, AKI39_17545, AKI39_17540, AKI39_07195, AKI39_07165, AKI39_07170, AKI39_07175), as in step 8 of module M00009.
(7) Fumarate <=> (S)-Malate. Reaction R01082 (AKI39_05850, AKI39_11860, AKI39_07185, AKI39_05915), as in step 9 of module M00009.
(8) (S)-Malate <=> Oxaloacetate. Reaction R00342 (AKI39_17565), as in step 10 of module M00009.

Semi-phosphorylative Entner-Doudoroff pathway, gluconate => glycerate-3P (module M00308, partly present)
(1) D-Gluconic acid => 2-Dehydro-3-deoxy-D-gluconate. Reaction R01538. No gene is listed for this step.
(2) 2-Dehydro-3-deoxy-D-gluconate => 2-Dehydro-3-deoxy-6-phospho-D-gluconate. ATP + 2-Dehydro-3-deoxy-D-gluconate <=> ADP + 2-Dehydro-3-deoxy-6-phospho-D-gluconate (R01541, EC 2.7.1.45). Catalysed by 2-dehydro-3-deoxygluconokinase: AKI39_04710.
(3) 2-Dehydro-3-deoxy-6-phospho-D-gluconate <=> D-Glyceraldehyde 3-phosphate + Pyruvate (R05605, EC 4.1.2.14). Catalysed by 2-dehydro-3-deoxyphosphogluconate aldolase / (4S)-4-hydroxy-2-oxoglutarate aldolase: AKI39_04705.
(4) D-Glyceraldehyde 3-phosphate <=> 3-Phospho-D-glyceroyl phosphate. Reaction R01061 (gapA), as in step 2 of module M00002.
(5) 3-Phospho-D-glyceroyl phosphate <=> 3-Phospho-D-glycerate. Reaction R01512 (AKI39_04290), as in step 3 of module M00002.

Further reactions
  Acetyl-CoA => Malonyl-CoA. ATP + Acetyl-CoA + HCO3- <=> ADP + Orthophosphate + Malonyl-CoA (R00742, EC 6.4.1.2). Catalysed by acetyl-CoA carboxylase, biotin carboxylase subunit: AKI39_02855; acetyl-CoA carboxylase carboxyl transferase subunit alpha: AKI39_07005; acetyl-CoA carboxylase carboxyl transferase subunit beta: AKI39_07630; acetyl-CoA carboxylase biotin carboxyl carrier protein: AKI39_02850.
  Propanoyl-CoA <=> L-erythro-3-Methylmalyl-CoA. Propanoyl-CoA + Glyoxylate <=> L-erythro-3-Methylmalyl-CoA (R00934, EC 4.1.3.24). Catalysed by malyl-CoA/(S)-citramalyl-CoA lyase: AKI39_23800.
  3-Methylfumaryl-CoA => (3S)-Citramalyl-CoA. 3-Methylfumaryl-CoA + H2O <=> (3S)-Citramalyl-CoA (R09282, EC 4.2.1.153). Catalysed by 3-methylfumaryl-CoA hydratase: AKI39_00025.
  (3S)-Citramalyl-CoA <=> Acetyl-CoA + Pyruvate (R00237, EC 4.1.3.25). Catalysed by malyl-CoA/(S)-citramalyl-CoA lyase: AKI39_23800.
  Crotonoyl-CoA <=> (S)-3-Hydroxybutanoyl-CoA. (S)-3-Hydroxybutanoyl-CoA <=> Crotonoyl-CoA + H2O (R03026, EC 4.2.1.150). Catalysed by short-chain-enoyl-CoA hydratase: AKI39_05110, AKI39_12845.
  (S)-3-Hydroxybutanoyl-CoA <=> Acetoacetyl-CoA. (S)-3-Hydroxybutanoyl-CoA + NAD+ <=> Acetoacetyl-CoA + NADH + H+ (R01975, EC 1.1.1.35). Catalysed by 3-hydroxyacyl-CoA dehydrogenase: AKI39_23710.
  Acetoacetyl-CoA <=> Acetyl-CoA. 2 Acetyl-CoA <=> CoA + Acetoacetyl-CoA (R00238, EC 2.3.1.9). Catalysed by acetyl-CoA C-acetyltransferase: AKI39_00850, AKI39_08140.
  Pyruvate => Phosphoenolpyruvate. ATP + Pyruvate + H2O <=> AMP + Phosphoenolpyruvate + Orthophosphate (R00199, EC 2.7.9.2). Catalysed by pyruvate, water dikinase: AKI39_10835.
  Acetoacetyl-CoA <=> (R)-3-Hydroxybutanoyl-CoA. (R)-3-Hydroxybutanoyl-CoA + NADP+ <=> Acetoacetyl-CoA + NADPH + H+ (R01977, EC 1.1.1.36). Catalysed by acetoacetyl-CoA reductase: AKI39_13075, AKI39_17415.
  alpha-D-Glucose => alpha-D-Glucose 6-phosphate. Polyphosphate + alpha-D-Glucose <=> Polyphosphate + alpha-D-Glucose 6-phosphate (R02189, EC 2.7.1.63). Catalysed by polyphosphate glucokinase: AKI39_20050.
  Acetate => Acetyl-CoA. ATP + Acetate + CoA <=> AMP + Diphosphate + Acetyl-CoA (R00235, EC 6.2.1.1). Catalysed by acetyl-CoA synthetase: AKI39_07875, AKI39_08010, AKI39_21535.
  10-Formyltetrahydrofolate => 5,10-Methenyltetrahydrofolate. 5,10-Methenyltetrahydrofolate + H2O <=> 10-Formyltetrahydrofolate + H+ (R01655, EC 3.5.4.9). Catalysed by methylenetetrahydrofolate dehydrogenase (NADP+) / methenyltetrahydrofolate cyclohydrolase: AKI39_10355.
  5,10-Methenyltetrahydrofolate => 5,10-Methylenetetrahydrofolate. 5,10-Methylenetetrahydrofolate + NADP+ <=> 5,10-Methenyltetrahydrofolate + NADPH (R01220, EC 1.5.1.5). Catalysed by methylenetetrahydrofolate dehydrogenase (NADP+) / methenyltetrahydrofolate cyclohydrolase: AKI39_10355.
  5,10-Methylenetetrahydrofolate => 5-Methyltetrahydrofolate. 5-Methyltetrahydrofolate + NAD+ <=> 5,10-Methylenetetrahydrofolate + NADH + H+ (R07168, EC 1.5.1.54). Catalysed by methylenetetrahydrofolate reductase (NADH): AKI39_23355.
  3-Oxopropanoate => Acetyl-CoA. 3-Oxopropanoate + CoA + NAD+ <=> Acetyl-CoA + CO2 + NADH + H+ (R00705, EC 1.2.1.18, 1.2.1.27). Catalysed by malonate-semialdehyde dehydrogenase (acetylating) / methylmalonate-semialdehyde dehydrogenase: AKI39_02275, AKI39_07800.
  3-Oxopropanoate => Acetyl-CoA. 3-Oxopropanoate + CoA + NADP+ <=> Acetyl-CoA + CO2 + NADPH + H+ (R00706, EC 1.2.1.18). Catalysed by malonate-semialdehyde dehydrogenase (acetylating) / methylmalonate-semialdehyde dehydrogenase: AKI39_02275, AKI39_07800.
  (S)-Malate <=> Pyruvate + CO2. (S)-Malate + NADP+ <=> Pyruvate + CO2 + NADPH + H+ (R00216, EC 1.1.1.40). Catalysed by malate dehydrogenase (oxaloacetate-decarboxylating)(NADP+): AKI39_04265, AKI39_17485.
  L-Serine => O-Acetyl-L-serine. L-Serine + Acetyl-CoA <=> O-Acetyl-L-serine + CoA (R00586, EC 2.3.1.30). Catalysed by serine O-acetyltransferase: AKI39_07400.
  D-Ribose 5-phosphate <=> 5-Phospho-alpha-D-ribose 1-diphosphate. ATP + D-Ribose 5-phosphate <=> AMP + 5-Phospho-alpha-D-ribose 1-diphosphate (R01049, EC 2.7.6.1). Catalysed by ribose-phosphate pyrophosphokinase: AKI39_02410.
  2-Oxoglutarate <=> L-Glutamate. L-Glutamate + NADP+ + H2O <=> 2-Oxoglutarate + Ammonia + NADPH + H+ (R00248, EC 1.4.1.3). Catalysed by glutamate dehydrogenase (NAD(P)+): AKI39_14250.
  L-threo-3-Methylaspartate => Mesaconate. L-threo-3-Methylaspartate <=> Mesaconate + Ammonia (R03696, EC 4.3.1.2). Catalysed by methylaspartate ammonia-lyase: AKI39_19475.
  (S)-Malate <=> Acetyl-CoA + Glyoxylate. (S)-Malate + CoA <=> Acetyl-CoA + H2O + Glyoxylate (R00472, EC 2.3.3.9). Catalysed by malate synthase: AKI39_08370.
  Pyruvate => Acetyl-CoA. Pyruvate + CoA + NAD+ <=> Acetyl-CoA + CO2 + NADH + H+ (R00209, EC 1.2.1.104). Catalysed by pyruvate dehydrogenase E1 component: aceE (AKI39_10370), AKI39_14355; dihydrolipoyl dehydrogenase: AKI39_10320, AKI39_10380, AKI39_17470; pyruvate dehydrogenase E2 component (dihydrolipoyllysine-residue acetyltransferase): AKI39_10375, AKI39_14895.
  (S)-3-Hydroxybutanoyl-CoA <=> Acetoacetyl-CoA. (S)-3-Hydroxybutanoyl-CoA + NADP+ <=> Acetoacetyl-CoA + NADPH + H+ (R01976, EC 1.1.1.157). Catalysed by 3-hydroxybutyryl-CoA dehydrogenase: AKI39_01540.
  2-Oxoglutarate => Succinyl-CoA. 2-Oxoglutarate + CoA + NAD+ <=> Succinyl-CoA + CO2 + NADH + H+ (R08549, EC 1.2.1.105). Catalysed by 2-oxoglutarate dehydrogenase E1 component: sucA; dihydrolipoyl dehydrogenase: AKI39_10320, AKI39_10380, AKI39_17470; 2-oxoglutarate dehydrogenase E2 component (dihydrolipoamide succinyltransferase): AKI39_17475.
  alpha-D-Glucose 6-phosphate <=> beta-D-Fructose 6-phosphate (R02740, EC 5.3.1.9). Catalysed by transaldolase / glucose-6-phosphate isomerase: AKI39_20060.
  L-Serine => Ammonia + Pyruvate. L-Serine <=> Pyruvate + Ammonia (R00220, EC 4.3.1.17, 4.3.1.19). Catalysed by L-serine dehydratase: AKI39_16625; threonine dehydratase: AKI39_18445, AKI39_20740, AKI39_22475.
  Formate => CO2. Formate + NAD+ <=> H+ + CO2 + NADH (R00519, EC 1.17.1.9). Catalysed by formate dehydrogenase major subunit: AKI39_03820; formate dehydrogenase iron-sulfur subunit: AKI39_03825; formate dehydrogenase subunit delta: AKI39_03810; formate dehydrogenase subunit gamma: AKI39_03830.
  D-Gluconic acid => 6-Phospho-D-gluconate. ATP + D-Gluconic acid <=> ADP + 6-Phospho-D-gluconate (R01737, EC 2.7.1.12). Catalysed by gluconokinase: AKI39_18080.
  Formaldehyde => Formate. S-Formylglutathione + H2O <=> Formate + Glutathione (R00527, EC 3.1.2.12). Catalysed by S-formylglutathione hydrolase: AKI39_00480.
  Formaldehyde => Formate. S-(Hydroxymethyl)glutathione + NAD+ <=> S-Formylglutathione + NADH + H+ (R06983, EC 1.1.1.284). Catalysed by S-(hydroxymethyl)glutathione dehydrogenase / alcohol dehydrogenase: AKI39_00485.
  Links beta-D-Glucose and D-Glucono-1,5-lactone. beta-D-Glucose + NAD+ <=> D-Glucono-1,5-lactone + NADH + H+ (R01520, EC 1.1.1.47). Catalysed by glucose 1-dehydrogenase: AKI39_23890.
  D-Glucono-1,5-lactone => D-Gluconic acid. D-Glucono-1,5-lactone + H2O <=> D-Gluconic acid (R01519, EC 3.1.1.17). Catalysed by gluconolactonase: AKI39_00990, AKI39_03650, AKI39_06455, AKI39_09220, AKI39_16790.
  Links beta-D-Glucose and D-Glucono-1,5-lactone. beta-D-Glucose + NADP+ <=> D-Glucono-1,5-lactone + NADPH + H+ (R01521, EC 1.1.1.47). Catalysed by glucose 1-dehydrogenase: AKI39_23890.

Modules complete in this genome
  Serine biosynthesis, glycerate-3P => serine (M00020)
  Citrate cycle, first carbon oxidation, oxaloacetate => 2-oxoglutarate (M00010)
  Citrate cycle, second carbon oxidation, 2-oxoglutarate => oxaloacetate (M00011)
  Glycolysis, core module involving three-carbon compounds (M00002)
  Pentose phosphate pathway (Pentose phosphate cycle) (M00004)
  PRPP biosynthesis, ribose-5P => PRPP (M00005)
  Pentose phosphate pathway, oxidative phase, glucose-6P => ribulose-5P (M00006)
  Pentose phosphate pathway, non-oxidative phase, fructose-6P => ribose-5P (M00007)
  Citrate cycle (TCA cycle, Krebs cycle) (M00009)
  Glycine cleavage system (M00621)
  Phosphate acetyltransferase-acetate kinase pathway, acetyl-CoA => acetate (M00579)
  CAM (Crassulacean acid metabolism), dark (M00168)
  Pyruvate oxidation, pyruvate => acetyl-CoA (M00307)
